Lysine biosynthesis in Lactiplantibacillus plantarum
Subsystem of Lactobacillus plantarum strain 43-3 (Tjmoutinho/Lactobacillus), a genome-scale metabolic model of Lactiplantibacillus plantarum. It holds 7 reactions and 4 genes.
The model file names no subsystems; reactions are grouped by the subsystem or pathway that their identifiers have in BiGG, VMH, KEGG or MetaCyc, so a group may be only a fragment of its pathway.

- H2O + N-acetyl-LL-2,6-diaminopimelate ⇌ Acetate + LL-2,6-Diaminopimelate in the cytosol. N6-Acetyl-LL-2,6-diaminoheptanedioate amidohydrolase (EC 3.5.1.47), encoded by 1590_._191_._peg_._3191.
- LL-2,6-Diaminopimelate ⇌ meso-2,6-Diaminopimelate in the cytosol. LL-2,6-Diaminoheptanedioate 2-epimerase (EC 5.1.1.7), encoded by 1590_._191_._peg_._1881.
- H+ + meso-2,6-Diaminopimelate ⇌ CO2 + L-Lysine in the cytosol. meso-2,6-diaminoheptanedioate carboxy-lyase (L-lysine-forming) (EC 4.1.1.20), encoded by 1590_._191_._peg_._3101.
- ATP + meso-2,6-Diaminopimelate + UDP-N-acetylmuramoyl-L-alanyl-D-glutamate → ADP + Phosphate + H+ + UDP-N-acetylmuramoyl-L-alanyl-D-gamma-glutamyl-meso-2-6-diaminopimelate in the cytosol. UDP-N-acetylmuramoyl-L-alanyl-D-glutamate:(L)-meso-2,6-diaminoheptanedioate gamma-ligase (ADP-forming) (EC 6.3.2.13), no gene assigned.
- ATP + Ala-Ala + UDP-N-acetylmuramoyl-L-alanyl-D-gamma-glutamyl-meso-2-6-diaminopimelate → ADP + Phosphate + H+ + UDP-N-acetylmuramoyl-L-alanyl-D-glutamyl-6-carboxy-L-lysyl-D-alanyl- D-alanine in the cytosol. UDP-N-acetylmuramoyl-L-alanyl-D-glutamyl-meso-2,6-diaminoheptanedioate:D-alanyl-D-alanine ligase(ADP-forming) (EC 6.3.2.10, 6.3.2.15), no gene assigned.
- L-2-Amino-6-oxopimelate → H2O + H+ + tetrahydrodipicolinate in the cytosol. rxn03012 (EC 3.5.99.-), no gene assigned.
- H2O + Acetyl-CoA + tetrahydrodipicolinate ⇌ CoA + L-2-Acetamido-6-oxopimelate in the cytosol. Acetyl-CoA:L-2,3,4,5-tetrahydrodipicolinate N2-acetyltransferase (EC 2.3.1.89), encoded by 1590_._191_._peg_._3192.